One subsystem of RBC3P_expanded_PC_RBComics_G6PD (akey7/RBC-GEM-akey7), a genome-scale metabolic model of an organism or community that the file does not name: 5 reactions and 11 genes.
The model file names no subsystems; reactions are grouped by the subsystem or pathway that their identifiers have in BiGG, VMH, KEGG or MetaCyc, so a group may be only a fragment of its pathway.

1. Oxyhemoglobin binding (Protonated Carbamino Hemoglobin)
   Oxyhemoglobin (Protonated Carbamino Deoxyhemoglobin) [cytosol] + O2 [cytosol] + 4.2735 enzyme_HBO2B2_fwd [protein compartment] <-> CO2 [cytosol] + H+ [cytosol] + Oxyhemoglobin (O2) [cytosol] + 4.2735 enzyme_HBO2B2_rev [protein compartment]
   Genes: HBA1;HBA2 [HBA] or HBB or HBD or HBE1 or HBG1 or HBG2 or HBM or HBQ1 or HBZ
   Note: Similar to R-HSA-1237320.1 and R-HSA-1247668.4, without proton for balacing protonation effects as needed

2. Oxyhemoglobin binding
   Deoxyhemoglobin [cytosol] + O2 [cytosol] + 4.2735 enzyme_HBO2B1_fwd [protein compartment] <-> Oxyhemoglobin (O2) [cytosol] + 4.2735 enzyme_HBO2B1_rev [protein compartment]
   Genes: HBA1;HBA2 [HBA] or HBB or HBD or HBE1 or HBG1 or HBG2 or HBM or HBQ1 or HBZ

3. Auto-oxidation of oxyhemoglobin
   Oxyhemoglobin (O2) [cytosol] + 4.2735 enzyme_OXYHBAOX_fwd [protein compartment] -> Methemoglobin [cytosol] + Superoxide [cytosol] + 4.2735 enzyme_OXYHBAOX_rev [protein compartment]
   Genes: HBA1;HBA2 [HBA] or HBB or HBD or HBE1 or HBG1 or HBG2 or HBM or HBQ1 or HBZ

4. Nonenzymatic reduction of methemoglobin (Cytochrome b5)
   2 Ferrocytochrome b5 (Fe II) [cytosol] + Methemoglobin [cytosol] + 4.2735 enzyme_METHBCYTBR_fwd [protein compartment] -> 2 Ferricytochrome b5 (Fe III) [cytosol] + Deoxyhemoglobin [cytosol] + 4.2735 enzyme_METHBCYTBR_rev [protein compartment]
   Genes: (CYB5A and HBA1;HBA2 [HBA]) or (CYB5A and HBB) or (CYB5A and HBD) or (CYB5A and HBE1) or (CYB5A and HBG1) or (CYB5A and HBG2) or (CYB5A and HBM) or (CYB5A and HBZ) or (CYB5A and HBQ1) or (CYB5B and HBA1;HBA2 [HBA]) or (CYB5B and HBB) or (CYB5B and HBD) or (CYB5B and HBE1) or (CYB5B and HBG1) or (CYB5B and HBG2) or (CYB5B and HBM) or (CYB5B and HBZ) or (CYB5B and HBQ1)
   Note: Similar to R-HSA-1237320.1 and R-HSA-1247668.4, CO2 and proton for balacing protonation effects as needed

5. Deoxyhemoglobin binding to 2,3-diphosphoglycerate
   2,3-bisphospho-D-glycerate [cytosol] + 4 Deoxyhemoglobin [cytosol] + 4.2735 enzyme_HB23DPGB_fwd [protein compartment] <-> Deoxyhemoglobin (tetramer, 2,3-bisphospho-D-glycerate) [cytosol] + 4.2735 enzyme_HB23DPGB_rev [protein compartment]
   Genes: HBA1;HBA2 [HBA] or HBB or HBD or HBE1 or HBG1 or HBG2 or HBM or HBQ1 or HBZ

Genes: HBA1;HBA2, HBB, HBD, HBE1, HBG1, HBG2, HBM, HBQ1, HBZ, CYB5A, CYB5B

Subsystem: Hemoglobin binding and degradation